One subsystem of AGORA2 Paraclostridium bifermentans WYM, a genome-scale metabolic model of Paraclostridium bifermentans WYM, version 2.01: 9 reactions and 10 genes.
Reactions are grouped by the subsystem they have in other AGORA2 strains.

- ATP + Nicotinamide adenine dinucleotide => ADP + proton + Nicotinamide adenine dinucleotide phosphate in the cytoplasm. NAD Kinase (EC 2.7.1.23), encoded by Paraclostridium_bifermentans_WYM__.RAST.CDS.97. Rhea 18632; KEGG R00104; MetaNetX MNXR101882.
- dTTP + Nicotinamide adenine dinucleotide => dTDP + proton + Nicotinamide adenine dinucleotide phosphate in the cytoplasm. NAD kinase (dTTP) (EC 2.7.1.23), encoded by Paraclostridium_bifermentans_WYM__.RAST.CDS.97. MetaNetX MNXR94325.
- hydrogenphosphate + N-Ribosylnicotinamide <=> proton + Nicotinamide + alpha-D-Ribose 1-phosphate in the cytoplasm. Purine-Nucleoside Phosphorylase (EC 2.4.2.-, 2.4.2.1), encoded by Paraclostridium_bifermentans_WYM__.RAST.CDS.1050 or Paraclostridium_bifermentans_WYM__.RAST.CDS.2218 or Paraclostridium_bifermentans_WYM__.RAST.CDS.3301. KEGG R02294; MetaNetX MNXR103048.
- Water + Nicotinamide => Nicotinate + Ammonium in the cytoplasm. nicotinamidase (EC 3.5.1.19), encoded by Paraclostridium_bifermentans_WYM__.RAST.CDS.1700 or Paraclostridium_bifermentans_WYM__.RAST.CDS.1303. MetaNetX MNXR83458.
- proton + Nicotinate + 5-Phospho-alpha-D-ribose 1-diphosphate => Nicotinate D-ribonucleotide + Diphosphate in the cytoplasm. NAPRTase (EC 2.4.2.11), encoded by Paraclostridium_bifermentans_WYM__.RAST.CDS.1525. MetaNetX MNXR101910.
- ATP + proton + Nicotinate D-ribonucleotide => Deamino-NAD+ + Diphosphate in the cytoplasm. Nicotinate-Nucleotide Adenylyltransferase (EC 2.7.7.1, 2.7.7.18), encoded by Paraclostridium_bifermentans_WYM__.RAST.CDS.1611. Rhea 22863; KEGG R03005; MetaNetX MNXR101978.
- ATP + Deamino-NAD+ + Ammonium => AMP + proton + Nicotinamide adenine dinucleotide + Diphosphate in the cytoplasm. NAD synthase (nh3) (EC 6.3.1.5, 6.3.5.1), encoded by Paraclostridium_bifermentans_WYM__.RAST.CDS.933. Rhea 21191; KEGG R00189; MetaNetX MNXR101897.
- 5,6-Dimethylbenzimidazole + Nicotinate D-ribonucleotide => N1-(5-Phospho-alpha-D-ribosyl)-5,6-dimethylbenzimidazole + proton + Nicotinate in the cytoplasm. Nicotinate-nucleotide dimethylbenzimidazole phosphoribosyltransferase (EC 2.4.2.21), encoded by Paraclostridium_bifermentans_WYM__.RAST.CDS.1632. MetaNetX MNXR3837.
- proton + Nicotinate + alpha-D-Ribose 1-phosphate <=> Nicotinate D-ribonucleoside + hydrogenphosphate in the cytoplasm. nucleotide phosphatase (EC 2.4.2.1), encoded by Paraclostridium_bifermentans_WYM__.RAST.CDS.1050 or Paraclostridium_bifermentans_WYM__.RAST.CDS.3301 or Paraclostridium_bifermentans_WYM__.RAST.CDS.2218. MetaNetX MNXR3856.

Subsystem: NAD metabolism